adenosine nucleotides degradation I in Dorea longicatena DSM 13814
Subsystem of Generated by homology with MetaCyc database (JunGeng/Microbiota-D3), a genome-scale metabolic model of Dorea longicatena DSM 13814. It holds 3 reactions and 2 genes.

- inosine + H2O => D-Ribose + hypoxanthine in the system. inosine nucleosidase (EC 3.2.2.2), encoded by NQ508_RS11725.
- IMP + NAD+ + H2O <=> NADH + H+ + XMP in the system. IMP dehydrogenase;inosine-5'-monophosphate dehydrogenase;inosine 5'-monophosphate dehydrogenase (EC 1.1.1.205), encoded by guaB.
- H2O + xanthosine => D-Ribose + xanthine in the system. xanthosine nucleosidase (EC 3.2.2.1), encoded by NQ508_RS11725.

Genes: NQ508_RS11725, guaB